One subsystem of akk_GCF_018847015.1 (Zhangjyfree/fast-mic-manuscript), a genome-scale metabolic model of an organism or community that the file does not name: 4 reactions and 2 genes.

reaction | equation | compartment | EC | gene rule | PMID
5-Methyltetrahydropteroyltri-L-glutamate:L-homocysteine S-methyltransferase | Homocysteine + 5-Methyltetrahydropteroyltri-L-glutamate => L-Methionine + Tetrahydropteroyltri-L-glutamate | cytosol | 2.1.1.14 | - | -
ATP:L-methionine S-adenosyltransferase | H2O + ATP + L-Methionine => PPi + Phosphate + H+ + S-Adenosyl-L-methionine | cytosol | 2.5.1.6 | NZ_CP072018_1_1240 | -
5-methyltetrahydropteroyltri-L-glutamate:L-selenohomocysteine Se-methyltransferase | 5-Methyltetrahydropteroyltri-L-glutamate + Selenohomocysteine <=> Tetrahydropteroyltri-L-glutamate + Selenomethionine | cytosol | 2.1.1.13 | NZ_CP072018_1_2357 | -
ATP:L-selenomethione S-adenosyltransferase | H2O + ATP + Selenomethionine => PPi + Phosphate + H+ + Se-Adenosylselenomethionine | cytosol | 2.5.1.6 | NZ_CP072018_1_1240 | -

Genes: NZ_CP072018_1_1240, NZ_CP072018_1_2357

Subsystem: PWY-6151-GS